AGORA2 Escherichia coli KTE50: Lysine metabolism
Organism: Escherichia coli KTE50
21 reactions and 25 genes.

1. Lysine biosynthesis AAA pathway 2/AcetylCoA to Lysine
   N2-Acetyl-L-aminoadipyl-delta-phosphate + NADPH -> N2-Acetyl-L-aminoadipate semialdehyde + NADP+ + phosphate  (cytosol)
   Genes: WP_000799961.1 or WP_001289182.1 or A1S9_RS20160

2. N2-(D-1-carboxylethyl)-L-lysine:NADP+ oxidoreductase (L-lysine-forming)
   H2O + Lysopine + NADP+ <-> H+ + L-lysine + NADPH + Pyruvate  (cytosol)
   Genes: A1S9_RS13245 or WP_001304841.1

3. Lysine 2,3-aminomutase (EC 5.4.3.2)
   L-lysine <-> (3S)-3,6-Diaminohexanoate  (cytosol)
   Genes: A1S9_RS16415

4. lysine decarboxylase, EC 4.1.1.18
   H+ + L-lysine -> 1,5-Diaminopentane + CO2  (cytosol)
   Genes: (WP_001295380.1 or WP_000978644.1) or A1S9_RS16490 or A1S9_RS14195

5. Cadaverine aminotranferase
   1,5-Diaminopentane + 2-Oxoglutarate -> L-glutamate + H2O + H+ + Piperideine  (cytosol)

6. 5-aminopentanoate:2-oxoglutarate aminotransferase, EC 2.6.1.48
   5-Aminopentanoate + 2-Oxoglutarate <-> L-glutamate + 5-Oxopentanoate  (cytosol)

7. succinyldiaminopimelate transaminase, EC 2.6.1.17
   2-Oxoglutarate + N-Succinyl-LL-2,6-diaminoheptanedioate <-> L-glutamate + N-Succinyl-2-L-amino-6-oxoheptanedioate  (cytosol)
   Genes: 1182657.3.516_8.peg

8. glutarate-semialdehyde:NAD+ oxidoreductase, EC 1.2.1.20
   H2O + NAD+ + 5-Oxopentanoate <-> Glutarate + 2 H+ + NADH  (cytosol)

9. glutaryl-CoA synthetase, EC 6.2.1.6
   ATP + CoA + Glutarate -> ADP + glutaryl-CoA(5-) + phosphate  (cytosol)

10. Piperideine dehydrogenase, EC 1.5.1
   2 H2O + NAD+ + Piperideine -> 5-Aminopentanoate + H+ + NADH  (cytosol)

11. Lysine racemase
   L-lysine <-> D-lysine  (cytosol)
   Genes: A1S9_RS17950 or A1S9_RS03015

12. D-2,6-Diaminohexanoic acid 5,6-aminomutase
   D-lysine <-> 2,5-Diaminohexanoate  (cytosol)
   Genes: WP_000045291.1

13. 4-hydroxy-tetrahydrodipicolinate synthase
   L-Aspartate 4-semialdehyde + Pyruvate <-> 4-hydroxy-tetrahydrodipicolinate + H2O + H+  (cytosol)
   Genes: 1182657.3.4332.peg or 1182657.3.65.peg

14. 4-hydroxy-tetrahydrodipicolinate reductase
   4-hydroxy-tetrahydrodipicolinate + H+ + NADH <-> H2O + NAD+ + 2,3,4,5-Tetrahydrodipicolinate  (cytosol)
   Genes: 1182657.3.1682.peg

15. tetrahydrodipicolinate succinylase, EC 2.3.1.117
   H2O + Succinyl-CoA + 2,3,4,5-Tetrahydrodipicolinate -> CoA + N-Succinyl-2-L-amino-6-oxoheptanedioate  (cytosol)
   Genes: 1182657.3.1824.peg

16. N-acetyl-L,L-diaminopimelate deacetylase, EC 3.5.1.47
   H2O + N6-Acetyl-LL-2,6-diaminoheptanedioate <-> LL-2,6-Diaminoheptanedioate + Acetate  (cytosol)
   Genes: 1182657.3.1004_17.peg

17. diaminopimelate epimerase, EC 5.1.1.7
   LL-2,6-Diaminoheptanedioate <-> meso-2,6-Diaminoheptanedioate  (cytosol)
   Genes: A1S9_RS18125 or WP_001160654.1

18. diaminopimelate decarboxylase, EC 4.1.1.20
   meso-2,6-Diaminoheptanedioate + H+ -> CO2 + L-lysine  (cytosol)
   Genes: 1182657.3.1020_22.peg or 1182657.3.4027_21.peg

19. HMR 6975, EC 2.1.1.43
   S-Adenosyl-L-methionine + Peptidyl-L-lysine -> Protein N6-Methyl-L-Lysine + S-Adenosyl-L-homocysteine  (cytosol)
   Genes: A1S9_RS03555

20. S-Adenosyl-L-Methionine:Cytochrome-C-L-Lysine N6-Methyltransferase, EC 2.1.1.43
   Protein N6-Methyl-L-Lysine + S-Adenosyl-L-methionine -> Protein N6,N6-dimethyl-L-lysine + S-Adenosyl-L-homocysteine  (cytosol)
   Genes: A1S9_RS03555

21. succinyl-diaminopimelate desuccinylase, EC 3.5.1.18
   H2O + N-Succinyl-LL-2,6-diaminoheptanedioate -> LL-2,6-Diaminoheptanedioate + Succinate  (cytosol)
   Genes: 1182657.3.4325.peg